One subsystem of bigg_universe (cdanielmachado/carveme), a genome-scale metabolic model of an organism or community that the file does not name: 13 reactions.
The model file names no subsystems; reactions are grouped by the subsystem or pathway that their identifiers have in BiGG, VMH, KEGG or MetaCyc, so a group may be only a fragment of its pathway.

reaction | equation | compartment | EC | gene rule | PMID
Arsenite transporter via proton antiport  periplasm | Arsenite [cytosol] + H+ [periplasm] <=> Arsenite [periplasm] + H+ [cytosol] | several | - | - | -
Cadmium  Cd2  transport out via proton antiport  cytosolexternal | Cadmium [cytosol] + H+ [periplasm] <=> Cadmium [extracellular space] + H+ [cytosol] | several | - | - | -
Cadmium  Cd2  transport out via proton antiport  periplasmexternal | Cadmium [periplasm] + H+ [periplasm] <=> Cadmium [extracellular space] + H+ [cytosol] | several | - | - | -
Chromate reductase | Chromate + 2 H+ + 2 Nicotinamide adenine dinucleotide - reduced + 2 O2 <=> Chromite + 2 Hydrogen peroxide + 2 Nicotinamide adenine dinucleotide + Superoxide anion | cytosol | - | - | -
Chromite transport out via proton antiport  cytoplasm to periplasm | Chromite [cytosol] + H+ [periplasm] <=> Chromite [periplasm] + H+ [cytosol] | several | - | - | -
Chromate reductase | Chromate + 2 H+ + 2 Nicotinamide adenine dinucleotide phosphate - reduced + 2 O2 <=> Chromite + 2 Hydrogen peroxide + 2 Nicotinamide adenine dinucleotide phosphate + Superoxide anion | cytosol | - | - | -
Copper  Cu2  transport out via proton antiport  periplasm | Copper [cytosol] + H+ [periplasm] + Potassium [periplasm] <=> Copper [periplasm] + H+ [cytosol] + Potassium [cytosol] | several | - | - | -
Lead  Pb2  ABC transporter  efflux  periplasm | ATP [cytosol] + H2O [cytosol] + Pb2 [cytosol] <=> ADP [cytosol] + H+ [cytosol] + Pb2 [periplasm] + Phosphate [cytosol] | several | - | - | -
Lead  Pb2  transport out via proton antiport  periplasmexternal | H+ [periplasm] + Pb2 [periplasm] <=> H+ [cytosol] + Pb2 [extracellular space] | several | - | - | -
Lead  Pb2  transport out via proton antiport  cytosolexternal | H+ [periplasm] + Pb2 [cytosol] <=> H+ [cytosol] + Pb2 [extracellular space] | several | - | - | -
Antimonite transporter via proton antiport  periplasm | H+ [periplasm] + Antimonite [cytosol] <=> H+ [cytosol] + Antimonite [periplasm] | several | - | - | -
Zinc  Zn2  transport out via proton antiport  cytosolexternal | H+ [periplasm] + Zinc [cytosol] <=> H+ [cytosol] + Zinc [extracellular space] | several | - | - | -
Zinc  Zn2  transport out via proton antiport  periplasmexternal | H+ [periplasm] + Zinc [periplasm] <=> H+ [cytosol] + Zinc [extracellular space] | several | - | - | -

Subsystem: Heavy Metal Tolerance